One subsystem of Gut microbiome atlas model msp_0180, a genome-scale metabolic model of Blautia coccoides == Blautia producta (metagenomic species pangenome msp_0180): 26 reactions.
The model file names no subsystems; reactions are grouped by the subsystem or pathway that their identifiers have in BiGG, VMH, KEGG or MetaCyc, so a group may be only a fragment of its pathway.

- UDP-glucose ⇌ UDP-galactose in the cytosol. UDPglucose 4-epimerase (EC 5.1.3.2), no gene assigned.
- UDP-galactose ⇌ UDP-D-galacto-1,4-furanose in the cytosol. UDP-D-galactopyranose furanomutase (EC 5.4.99.9), no gene assigned.
- UDP-glucose + D-Galactose 1-phosphate ⇌ UDP-galactose + Glucose-1-phosphate in the cytosol. UDPglucose:alpha-D-galactose-1-phosphate uridylyltransferase (EC 2.7.7.12), no gene assigned.
- H2O + Galactosylglycerol → Glycerol + Galactose in the cytosol. Galactosylglycerol galactohydrolase (EC 3.2.1.22), no gene assigned.
- ATP + Galactose → ADP + D-Galactose 1-phosphate in the cytosol. ATP:D-galactose 1-phosphotransferase (EC 2.7.1.6), no gene assigned.
- NADH + H+ + Galactose ⇌ NAD + Dulcose in the cytosol. D-Galactose:NAD+ 1-oxidoreductase (EC 1.1.1.21), no gene assigned.
- NADPH + H+ + Galactose ⇌ NADP + Dulcose in the cytosol. D-Galactose:NADP+ 1-oxidoreductase (EC 1.1.1.21), no gene assigned.
- H2O + Galactinol → Galactose + L-Inositol in the cytosol. 1-alpha-D-Galactosyl-myo-inositol galactohydrolase (EC 3.2.1.22), no gene assigned.
- Sucrose + Galactinol ⇌ L-Inositol + Melitose in the cytosol. 1-alpha-D-Galactosyl-myo-inositol:sucrose (EC 2.4.1.82), no gene assigned.
- H2O + Melitose → Sucrose + Galactose in the cytosol. Raffinose galactohydrolase (EC 3.2.1.22), no gene assigned.
- H2O + Sucrose → D-Glucose + D-Fructose in the cytosol. alpha-D-Glucoside glucohydrolase (EC 3.2.1.20, 3.2.1.26, 3.2.1.48), no gene assigned.
- H2O + Melitose → D-Fructose + Melibiose in the cytosol. Raffinose fructohydrolase (EC 3.2.1.26), no gene assigned.
- H2O + Melibiose → D-Glucose + Galactose in the cytosol. alpha-D-Glucoside glucohydrolase (EC 3.2.1.20, 3.2.1.22), no gene assigned.
- H2O + Epimelibiose → Galactose + D-Mannose in the cytosol. Epimelibiose galactohydrolase (EC 3.2.1.22), no gene assigned.
- H2O + Melibiitol → Galactose + Sorbitol in the cytosol. Melibiitol galactohydrolase (EC 3.2.1.22), no gene assigned.
- 6-Phospho-D-galactose ⇌ D-Tagatose 6-phosphate in the cytosol. D-Galactose 6-phosphate ketol-isomerase (EC 5.3.1.26), no gene assigned.
- ATP + D-Tagatose 6-phosphate → ADP + D-Tagatose 1,6-biphosphate in the cytosol. ATP:D-tagatose-6-phosphate 1-phosphotransferase (EC 2.7.1.11, 2.7.1.144, 2.7.1.145, 2.7.1.56), no gene assigned.
- D-Tagatose 1,6-biphosphate ⇌ Glycerone-phosphate + Glyceraldehyde3-phosphate in the cytosol. D-Tagatose 1,6-bisphosphate triosephosphate lyase (EC 4.1.2.40), no gene assigned.
- ITP + D-Tagatose 6-phosphate ⇌ IDP + D-Tagatose 1,6-biphosphate in the cytosol. ITP:D-Tagatose 6-phosphate 1-phosphotransferase (EC 2.7.1.11), no gene assigned.
- CTP + D-Tagatose 6-phosphate → CDP + D-Tagatose 1,6-biphosphate in the cytosol. CTP:D-Tagatose 6-phosphate 1-phosphotransferase (EC 2.7.1.11), no gene assigned.
- UTP + D-Tagatose 6-phosphate → UDP + D-Tagatose 1,6-biphosphate in the cytosol. UTP:D-Tagatose 6-phosphate 1-phosphotransferase (EC 2.7.1.11), no gene assigned.
- NAD + Galactitol 1-phosphate ⇌ NADH + H+ + D-Tagatose 6-phosphate in the cytosol. Galactitol-1-phosphate:NAD oxidoreductase (EC 1.1.1.251), no gene assigned.
- H2O + D-Galactosamine 6-phosphate ⇌ NH3 + D-Tagatose 6-phosphate in the cytosol. rxn11877 (EC 5.3.1.-), no gene assigned.
- H2O + Stachyose → Galactose + Melitose in the cytosol. a-galactosidase (stachyose) (EC 3.2.1.22), no gene assigned.
- H2O + Stachyose → D-Fructose + Manninotriose in the cytosol. Stachyose fructohydrolase (EC 3.2.1.26), no gene assigned.
- H2O + Manninotriose → Galactose + Melibiose in the cytosol. rxn03838 (EC 3.2.1.22), no gene assigned.

Subsystem: Galactose metabolism